adenosylcobalamin salvage from cobinamide II in Pseudomonas putida KT2440
Subsystem of RA9 (SystemsBioinformatics/pub-data), a genome-scale metabolic model of Pseudomonas putida KT2440. It holds 4 reactions and 4 genes.

reaction | equation | compartment | EC | gene rule | PMID
BTUR2-RXN: cobinamide adenosyltransferase | ATP + cobinamide → adenosylcobinamide + PPPi | system | 2.5.1.17 | PP_1672 | -
RXN-6261: adenosylcobinamide-phosphate synthase | ATP + adenosylcobyrate + (R)-1-amino-2-propanol O-2-phosphate → adenosyl-cobinamide phosphate + ADP + H+ + phosphate | system | 6.3.1.10 | PP_1675 | -
COBINPGUANYLYLTRANS-RXN: cobinamide phosphate guanylyltransferase;GTP:adenosylcobinamide-phosphate guanylyltransferase | adenosyl-cobinamide phosphate + GTP + H+ → adenosylcobinamide-GDP + diphosphate | system | 2.7.7.62 | PP_1678 | -
DMBPPRIBOSYLTRANS-RXN: nicotinate D-ribonucleotide:5,6-dimethylbenzimidazole phospho-D-ribosyltransferase;nicotinate-nucleotide--dimethylbenzimidazole phosphoribosyltransferase | 5,6-dimethylbenzimidazole + beta-nicotinate D-ribonucleotide → alpha-ribazole 5'-phosphate + nicotinate + H+ | system | 2.4.2.21 | PP_1679 | -